Tryptophan metabolism in Klebsiella pneumoniae VAKPC270
Subsystem of AGORA2 Klebsiella pneumoniae VAKPC270, a genome-scale metabolic model of Klebsiella pneumoniae VAKPC270, version 2.01. It holds 16 reactions and 34 genes.
Reactions are grouped by the subsystem they have in other AGORA2 strains.

1. 5-Hydroxy-L-Tryptophan Decarboxy-Lyase, EC 4.1.1.28
   5-hydroxy-L-tryptophan + H+ → CO2 + Serotonin  (cytoplasm)
   Genes: HK42_RS14450 or WP_004151857.1
   MetaNetX MNXR95078

2. 5-Hydroxykynurenamine Decarboxy-Lyase, EC 4.1.1.28
   5-hydroxykynurenine + H+ → 5-Hydroxykynurenamine + CO2  (cytoplasm)
   Genes: WP_004151857.1 or HK42_RS14450
   MetaNetX MNXR279

3. Acetyl Coenzyme A C-Acetyltransferase, EC 2.3.1.9
   2 Acetyl-CoA ⇌ Acetoacetyl-CoA + CoA  (cytoplasm)
   Genes: HK42_RS14915 or HK42_RS08375 or WP_004151639.1 or HK42_RS18690 or HK42_RS12280 or HK42_RS06970 or HK42_RS18690 or WP_004152058.1 or HK42_RS08375 or WP_004151182.1 or WP_004151578.1 or HK42_RS15930 or WP_004151558.1 or HK42_RS14915 or WP_002913358.1 or WP_002916052.1 or HK42_RS12280 or HK42_RS06970
   Rhea 21039; KEGG R00238; MetaNetX MNXR95194

4. anthranilate synthase, EC 4.1.3.27
   chorismate + L-glutamine → anthranilate + L-glutamate + H+ + Pyruvate  (cytoplasm)
   Genes: 1284829.3.3083_1.peg or 1284829.3.3084_2_5.peg
   MetaNetX MNXR32743

5. anthranilate phosphoribosyltransferase, EC 2.4.2.18
   anthranilate + 5-Phospho-alpha-D-ribose 1-diphosphate → Diphosphate + N-(5-Phospho-D-ribosyl)anthranilate  (cytoplasm)
   Genes: 1284829.3.3084_2_5.peg
   MetaNetX MNXR68365

6. phosphoribosylanthranilate isomerase, EC 5.3.1.24
   N-(5-Phospho-D-ribosyl)anthranilate ⇌ 1-(2-Carboxyphenylamino)-1-deoxy-D-ribulose 5-phosphate  (cytoplasm)
   Genes: 1284829.3.3085_9_6.peg
   MetaNetX MNXR4422

7. indole-3-glycerol-phosphate synthase, EC 4.1.1.48
   1-(2-Carboxyphenylamino)-1-deoxy-D-ribulose 5-phosphate + H+ → C-(3-Indolyl)-glycerol 3-phosphate + CO2 + H2O  (cytoplasm)
   Genes: 1284829.3.3085_9_6.peg
   MetaNetX MNXR3091

8. tryptophan synthase (indoleglycerol phosphate), EC 4.2.1.20
   C-(3-Indolyl)-glycerol 3-phosphate + L-serine → Glyceraldehyde 3-phosphate + H2O + L-tryptophan  (cytoplasm)
   Genes: 1284829.3.3086_11.peg or 1284829.3.3087_10.peg
   MetaNetX MNXR7565

9. (1S,2R)-1-C-(indol-3-yl)glycerol 3-phosphate, EC 4.2.1.20
   C-(3-Indolyl)-glycerol 3-phosphate ⇌ Glyceraldehyde 3-phosphate + Indole  (cytoplasm)
   Genes: (HK42_RS11175 and HK42_RS11170) or HK42_RS23750
   MetaNetX MNXR9546

10. tryptophan synthase (indole), EC 4.2.1.122, 4.2.1.20
   Indole + L-serine → H2O + L-tryptophan  (cytoplasm)
   Genes: (HK42_RS11175 and HK42_RS11170) or HK42_RS23750

11. L-Tryptophan Decarboxy-Lyase, EC 4.1.1.28
   H+ + L-tryptophan → CO2 + Tryptamine  (cytoplasm)
   Genes: WP_004151857.1 or HK42_RS14450
   Rhea 30342; KEGG R00685; MetaNetX MNXR101250

12. anthranilate synthase 2, EC 4.1.3.27
   chorismate + Ammonium → anthranilate + H2O + H+ + Pyruvate  (cytoplasm)
   Genes: HK42_RS11190 and HK42_RS11185
   MetaNetX MNXR81688

13. 5-(2-Formylethyl)-4,6-dihydroxypicolinate: NADP+ Oxidoreductase
   5-(beta-Formylethyl)-4,6-dihydroxypicolinate + H2O + NADP+ ⇌ 5-(beta-Carboxyethyl)-4,6-dihydroxypicolinate + 2 H+ + NADPH  (cytoplasm)
   Genes: WP_004884666.1 or WP_002920570.1 or HK42_RS05080 or WP_002913227.1 or HK42_RS21340

14. 5-(2-Formylethyl)-4,6-dihydroxypicolinate: NAD+ Oxidoreductase
   5-(beta-Formylethyl)-4,6-dihydroxypicolinate + H2O + NAD+ ⇌ 5-(beta-Carboxyethyl)-4,6-dihydroxypicolinate + 2 H+ + NADH  (cytoplasm)
   Genes: WP_004884666.1 or WP_002920570.1 or WP_002913227.1 or HK42_RS05080 or HK42_RS21340

15. Catalase, EC 1.11.1.6
   2 3-hydroxyanthranilate + 4 O2 → Cinnavalininate + 2 Hydrogen peroxide + 4 H+ + 2 superoxide  (cytoplasm)
   Genes: HK42_RS10120 or HK42_RS11070
   KEGG R02670

16. Picolinic Acid Decarboxylase, EC 4.1.1.45
   cis,cis-2-amino-3-(3-oxoprop-1-enyl)but-2-enedioate + H+ → 2-aminomuconate 6-semialdehyde(1-) + CO2  (cytoplasm)
   Genes: WP_002910719.1 or WP_002920331.1
   Rhea 16560; KEGG R04323; MetaNetX MNXR102410

Genes: HK42_RS14450, WP_004151857.1, HK42_RS14915, HK42_RS08375, WP_004151639.1, HK42_RS18690, HK42_RS12280, HK42_RS06970, WP_004152058.1, WP_004151182.1, WP_004151578.1, HK42_RS15930, WP_004151558.1, WP_002913358.1, WP_002916052.1, 1284829.3.3084_2_5.peg, 1284829.3.3083_1.peg, HK42_RS11190, HK42_RS11185, WP_004884666.1, WP_002920570.1, HK42_RS05080, WP_002913227.1, HK42_RS21340, HK42_RS10120, HK42_RS11070, 1284829.3.3085_9_6.peg, WP_002910719.1, WP_002920331.1, 1284829.3.3086_11.peg, 1284829.3.3087_10.peg, HK42_RS11175, HK42_RS11170, HK42_RS23750